A KEGG organism pathway
Organism: Flavobacterium galactosidilyticum (Prokaryotes > Bacteria > Bacteroidota > Flavobacterium) (part 1 of 2)
Genes are placed on KEGG's reference pathway by orthology. The organism may not use every step.

[Reaction sequence 1]
1) Pyruvate <=> (S)-2-Acetolactate. (S)-2-Acetolactate + CO2 <=> 2 Pyruvate (R00226, EC 2.2.1.6). Catalysed by acetolactate synthase I/II/III large subunit: ilvB (LNP27_11525); acetolactate synthase I/III small subunit: ilvN (LNP27_11530).
2) (S)-2-Acetolactate <=> 3-Hydroxy-3-methyl-2-oxobutanoic acid (R05071, EC 1.1.1.86). Catalysed by ketol-acid reductoisomerase: ilvC (LNP27_11535).
3) 3-Hydroxy-3-methyl-2-oxobutanoic acid <=> (R)-2,3-Dihydroxy-3-methylbutanoate. (R)-2,3-Dihydroxy-3-methylbutanoate + NADP+ <=> 3-Hydroxy-3-methyl-2-oxobutanoic acid + NADPH + H+ (R04440, EC 1.1.1.86). Catalysed by ketol-acid reductoisomerase: ilvC.
* Alternative to steps 2-3: (S)-2-Acetolactate => (R)-2,3-Dihydroxy-3-methylbutanoate. (R)-2,3-Dihydroxy-3-methylbutanoate + NADP+ <=> (S)-2-Acetolactate + NADPH + H+ (R04439, EC 1.1.1.86). Catalysed by ketol-acid reductoisomerase: ilvC.
4) (R)-2,3-Dihydroxy-3-methylbutanoate <=> 3-Methyl-2-oxobutanoic acid. (R)-2,3-Dihydroxy-3-methylbutanoate <=> 3-Methyl-2-oxobutanoic acid + H2O (R04441, EC 4.2.1.9). Catalysed by dihydroxy-acid dehydratase: ilvD (LNP27_11520).
5) 3-Methyl-2-oxobutanoic acid <=> L-Valine. L-Valine + 2-Oxoglutarate <=> 3-Methyl-2-oxobutanoic acid + L-Glutamate (R01214, EC 2.6.1.42). Catalysed by branched-chain amino acid aminotransferase: LNP27_08130, LNP27_14535.
6) New starting compound: 2-Oxobutanoate <=> (S)-2-Aceto-2-hydroxybutanoate. Pyruvate + 2-Oxobutanoate <=> (S)-2-Aceto-2-hydroxybutanoate + CO2 (R08648, EC 2.2.1.6). Catalysed by acetolactate synthase I/II/III large subunit: ilvB; acetolactate synthase I/III small subunit: ilvN.
7) (S)-2-Aceto-2-hydroxybutanoate <=> (R)-3-Hydroxy-3-methyl-2-oxopentanoate (R05069, EC 1.1.1.86). Catalysed by ketol-acid reductoisomerase: ilvC.
8) (R)-3-Hydroxy-3-methyl-2-oxopentanoate <=> (R)-2,3-Dihydroxy-3-methylpentanoate. (R)-2,3-Dihydroxy-3-methylpentanoate + NADP+ <=> (R)-3-Hydroxy-3-methyl-2-oxopentanoate + NADPH + H+ (R05068, EC 1.1.1.86). Catalysed by ketol-acid reductoisomerase: ilvC.
9) (R)-2,3-Dihydroxy-3-methylpentanoate <=> (S)-3-Methyl-2-oxopentanoic acid. (R)-2,3-Dihydroxy-3-methylpentanoate <=> (S)-3-Methyl-2-oxopentanoic acid + H2O (R05070, EC 4.2.1.9). Catalysed by dihydroxy-acid dehydratase: ilvD.
10) (S)-3-Methyl-2-oxopentanoic acid <=> L-Isoleucine. L-Isoleucine + 2-Oxoglutarate <=> (S)-3-Methyl-2-oxopentanoic acid + L-Glutamate (R02199, EC 2.6.1.42). Catalysed by branched-chain amino acid aminotransferase: LNP27_08130, LNP27_14535.

[Reaction sequence 2]
1) 5-Phospho-alpha-D-ribose 1-diphosphate <=> 1-(5-Phospho-D-ribosyl)-ATP. 1-(5-Phospho-D-ribosyl)-ATP + Diphosphate <=> ATP + 5-Phospho-alpha-D-ribose 1-diphosphate (R01071, EC 2.4.2.17). Catalysed by ATP phosphoribosyltransferase: hisG (LNP27_11815).
2) 1-(5-Phospho-D-ribosyl)-ATP <=> Phosphoribosyl-AMP. 1-(5-Phospho-D-ribosyl)-ATP + H2O <=> Phosphoribosyl-AMP + Diphosphate (R04035, EC 3.6.1.31). Catalysed by phosphoribosyl-AMP cyclohydrolase / phosphoribosyl-ATP pyrophosphohydrolase: hisIE (LNP27_11780).
3) Phosphoribosyl-AMP <=> 5-(5-Phospho-D-ribosylaminoformimino)-1-(5-phosphoribosyl)-imidazole-4-carboxamide. Phosphoribosyl-AMP + H2O <=> 5-(5-Phospho-D-ribosylaminoformimino)-1-(5-phosphoribosyl)-imidazole-4-carboxamide (R04037, EC 3.5.4.19). Catalysed by phosphoribosyl-AMP cyclohydrolase / phosphoribosyl-ATP pyrophosphohydrolase: hisIE.
4) 5-(5-Phospho-D-ribosylaminoformimino)-1-(5-phosphoribosyl)-imidazole-4-carboxamide <=> N-(5'-Phospho-D-1'-ribulosylformimino)-5-amino-1-(5''-phospho-D-ribosyl)-4-imidazolecarboxamide (R04640, EC 5.3.1.16). Catalysed by phosphoribosylformimino-5-aminoimidazole carboxamide ribotide isomerase: hisA (LNP27_11790).
5) N-(5'-Phospho-D-1'-ribulosylformimino)-5-amino-1-(5''-phospho-D-ribosyl)-4-imidazolecarboxamide <=> D-erythro-1-(Imidazol-4-yl)glycerol 3-phosphate. N-(5'-Phospho-D-1'-ribulosylformimino)-5-amino-1-(5''-phospho-D-ribosyl)-4-imidazolecarboxamide + L-Glutamine <=> D-erythro-1-(Imidazol-4-yl)glycerol 3-phosphate + 1-(5'-Phosphoribosyl)-5-amino-4-imidazolecarboxamide + L-Glutamate (R04558, EC 4.3.2.10). Catalysed by imidazole glycerol-phosphate synthase subunit HisF: hisF (LNP27_11785); imidazole glycerol-phosphate synthase subunit HisH: hisH (LNP27_11795).
6) D-erythro-1-(Imidazol-4-yl)glycerol 3-phosphate <=> 3-(Imidazol-4-yl)-2-oxopropyl phosphate. D-erythro-1-(Imidazol-4-yl)glycerol 3-phosphate <=> 3-(Imidazol-4-yl)-2-oxopropyl phosphate + H2O (R03457, EC 4.2.1.19). Catalysed by imidazoleglycerol-phosphate dehydratase / histidinol-phosphatase: hisB (LNP27_11800).
7) 3-(Imidazol-4-yl)-2-oxopropyl phosphate <=> L-Histidinol phosphate. L-Histidinol phosphate + 2-Oxoglutarate <=> 3-(Imidazol-4-yl)-2-oxopropyl phosphate + L-Glutamate (R03243, EC 2.6.1.9). Catalysed by histidinol-phosphate aminotransferase: hisC (LNP27_11805).
8) L-Histidinol phosphate <=> L-Histidinol. L-Histidinol phosphate + H2O <=> L-Histidinol + Orthophosphate (R03013, EC 3.1.3.15). Catalysed by imidazoleglycerol-phosphate dehydratase / histidinol-phosphatase: hisB.
9) L-Histidinol <=> L-Histidinal. L-Histidinol + NAD+ <=> L-Histidinal + NADH + H+ (R03012, EC 1.1.1.23). Catalysed by histidinol dehydrogenase: hisD (LNP27_11810).
10) L-Histidinal <=> L-Histidine. L-Histidinal + H2O + NAD+ <=> L-Histidine + NADH + H+ (R01163, EC 1.1.1.23). Catalysed by histidinol dehydrogenase: hisD.

[Reaction sequence 3]
1) L-Glutamate <=> L-Glutamyl-tRNA(Glu). tRNA(Glu) + L-Glutamate + ATP <=> L-Glutamyl-tRNA(Glu) + Diphosphate + AMP (R05578, EC 6.1.1.17). Catalysed by glutamyl-tRNA synthetase: gltX (LNP27_03915).
2) L-Glutamyl-tRNA(Glu) <=> (S)-4-Amino-5-oxopentanoate. L-Glutamyl-tRNA(Glu) + NADPH + H+ <=> (S)-4-Amino-5-oxopentanoate + tRNA(Glu) + NADP+ (R04109, EC 1.2.1.70). Catalysed by glutamyl-tRNA reductase: hemA (LNP27_04145).
3) (S)-4-Amino-5-oxopentanoate <=> 5-Aminolevulinate. 5-Aminolevulinate <=> (S)-4-Amino-5-oxopentanoate (R02272, EC 5.4.3.8). Catalysed by glutamate-1-semialdehyde 2,1-aminomutase: hemL (LNP27_07005).
4) 5-Aminolevulinate <=> Porphobilinogen. 2 5-Aminolevulinate <=> Porphobilinogen + 2 H2O (R00036, EC 4.2.1.24). Catalysed by porphobilinogen synthase: hemB (LNP27_04185).
5) Porphobilinogen <=> Hydroxymethylbilane. 4 Porphobilinogen + H2O <=> Hydroxymethylbilane + 4 Ammonia (R00084, EC 2.5.1.61). Catalysed by hydroxymethylbilane synthase: hemC (LNP27_04150).
6) Hydroxymethylbilane <=> Uroporphyrinogen III. Hydroxymethylbilane <=> Uroporphyrinogen III + H2O (R03165, EC 4.2.1.75). Catalysed by uroporphyrinogen-III synthase: LNP27_04165, LNP27_05425.
7) Uroporphyrinogen III <=> Coproporphyrinogen III. Uroporphyrinogen III <=> Coproporphyrinogen III + 4 CO2 (R03197, EC 4.1.1.37). Catalysed by uroporphyrinogen decarboxylase: hemE (LNP27_04170).
8) Coproporphyrinogen III <=> Protoporphyrinogen IX. Coproporphyrinogen III + Oxygen <=> Protoporphyrinogen IX + 2 CO2 + 2 H2O (R03220, EC 1.3.3.3). Catalysed by coproporphyrinogen III oxidase: hemF (LNP27_04180). Alternatively: Coproporphyrinogen III + 2 S-Adenosyl-L-methionine <=> Protoporphyrinogen IX + 2 CO2 + 2 L-Methionine + 2 5'-Deoxyadenosine (R06895, EC 1.3.98.3). Catalysed by oxygen-independent coproporphyrinogen III oxidase: hemN (LNP27_07885).
9) Protoporphyrinogen IX => Protoporphyrin. Protoporphyrinogen IX + 3 Acceptor <=> Protoporphyrin + 3 Reduced acceptor (R12605, EC 1.3.99.-). Catalysed by protoporphyrinogen IX oxidase: LNP27_04095.
10) Protoporphyrin <=> Heme. Protoporphyrin + Fe2+ <=> Heme + 2 H+ (R00310, EC 4.98.1.1). Catalysed by protoporphyrin/coproporphyrin ferrochelatase: hemH (LNP27_04105).

[Reaction sequence 4]
1) L-Aspartate <=> 4-Phospho-L-aspartate. ATP + L-Aspartate <=> ADP + 4-Phospho-L-aspartate (R00480, EC 2.7.2.4). Catalysed by aspartate kinase: LNP27_05565; bifunctional aspartokinase / homoserine dehydrogenase 1: thrA (LNP27_02070), thrA (LNP27_12940).
2) 4-Phospho-L-aspartate <=> L-Aspartate 4-semialdehyde. L-Aspartate 4-semialdehyde + Orthophosphate + NADP+ <=> 4-Phospho-L-aspartate + NADPH + H+ (R02291, EC 1.2.1.11). Catalysed by aspartate-semialdehyde dehydrogenase: LNP27_02980.
3) L-Aspartate 4-semialdehyde <=> (2S,4S)-4-Hydroxy-2,3,4,5-tetrahydrodipicolinate. L-Aspartate 4-semialdehyde + Pyruvate <=> (2S,4S)-4-Hydroxy-2,3,4,5-tetrahydrodipicolinate + H2O (R10147, EC 4.3.3.7). Catalysed by 4-hydroxy-tetrahydrodipicolinate synthase: dapA (LNP27_12480).
4) (2S,4S)-4-Hydroxy-2,3,4,5-tetrahydrodipicolinate <=> 2,3,4,5-Tetrahydrodipicolinate. 2,3,4,5-Tetrahydrodipicolinate + NAD+ + H2O <=> (2S,4S)-4-Hydroxy-2,3,4,5-tetrahydrodipicolinate + NADH + H+ (R04198, EC 1.17.1.8). Catalysed by 4-hydroxy-tetrahydrodipicolinate reductase: dapB (LNP27_14750). Alternatively: 2,3,4,5-Tetrahydrodipicolinate + NADP+ + H2O <=> (2S,4S)-4-Hydroxy-2,3,4,5-tetrahydrodipicolinate + NADPH + H+ (R04199, EC 1.17.1.8). Catalysed by 4-hydroxy-tetrahydrodipicolinate reductase: dapB.
5) 2,3,4,5-Tetrahydrodipicolinate <=> LL-2,6-Diaminoheptanedioate. LL-2,6-Diaminoheptanedioate + 2-Oxoglutarate <=> 2,3,4,5-Tetrahydrodipicolinate + L-Glutamate + H2O (R07613, EC 2.6.1.83). Catalysed by LL-diaminopimelate aminotransferase: LNP27_01970.
6) LL-2,6-Diaminoheptanedioate <=> meso-2,6-Diaminoheptanedioate (R02735, EC 5.1.1.7). Catalysed by diaminopimelate epimerase: dapF (LNP27_00485).
7) meso-2,6-Diaminoheptanedioate <=> L-Lysine. meso-2,6-Diaminoheptanedioate <=> L-Lysine + CO2 (R00451, EC 4.1.1.20). Catalysed by diaminopimelate decarboxylase: lysA (LNP27_13710).

[Reaction sequence 5]
1) Chorismate <=> Anthranilate. Chorismate + Ammonia <=> Anthranilate + Pyruvate + H2O (R00985, EC 4.1.3.27). Catalysed by anthranilate synthase component I: LNP27_09130; anthranilate synthase component II: LNP27_09120. Alternatively: Chorismate + L-Glutamine <=> Anthranilate + Pyruvate + L-Glutamate (R00986, EC 4.1.3.27). Catalysed by anthranilate synthase component I: LNP27_09130; anthranilate synthase component II: LNP27_09120.
2) Anthranilate <=> N-(5-Phospho-D-ribosyl)anthranilate. N-(5-Phospho-D-ribosyl)anthranilate + Diphosphate <=> Anthranilate + 5-Phospho-alpha-D-ribose 1-diphosphate (R01073, EC 2.4.2.18). Catalysed by anthranilate phosphoribosyltransferase: trpD (LNP27_09115).
3) N-(5-Phospho-D-ribosyl)anthranilate <=> 1-(2-Carboxyphenylamino)-1-deoxy-D-ribulose 5-phosphate (R03509, EC 5.3.1.24). Catalysed by phosphoribosylanthranilate isomerase: LNP27_09105.
4) 1-(2-Carboxyphenylamino)-1-deoxy-D-ribulose 5-phosphate <=> Indoleglycerol phosphate. 1-(2-Carboxyphenylamino)-1-deoxy-D-ribulose 5-phosphate <=> Indoleglycerol phosphate + CO2 + H2O (R03508, EC 4.1.1.48). Catalysed by indole-3-glycerol phosphate synthase: trpC (LNP27_09110).
5) Indoleglycerol phosphate <=> L-Tryptophan. L-Serine + Indoleglycerol phosphate <=> L-Tryptophan + D-Glyceraldehyde 3-phosphate + H2O (R02722, EC 4.2.1.20). Catalysed by tryptophan synthase alpha chain: trpA (LNP27_09090); tryptophan synthase beta chain: trpB (LNP27_09100).

[Reaction sequence 6]
1) Acetyl-CoA + Oxaloacetate <=> Citrate. Citrate + CoA <=> Acetyl-CoA + H2O + Oxaloacetate (R00351, EC 2.3.3.1). Catalysed by citrate synthase: LNP27_01335.
2) Citrate <=> cis-Aconitate. Citrate <=> cis-Aconitate + H2O (R01325, EC 4.2.1.3). Catalysed by aconitate hydratase 2 / 2-methylisocitrate dehydratase: LNP27_00555; aconitate hydratase A / 2-methylisocitrate dehydratase: LNP27_00550.
3) cis-Aconitate <=> Isocitrate. Isocitrate <=> cis-Aconitate + H2O (R01900, EC 4.2.1.3). Catalysed by aconitate hydratase 2 / 2-methylisocitrate dehydratase: LNP27_00555; aconitate hydratase A / 2-methylisocitrate dehydratase: LNP27_00550.
4) Isocitrate <=> Glyoxylate. Isocitrate <=> Succinate + Glyoxylate (R00479, EC 4.1.3.1). Catalysed by isocitrate/methylisocitrate lyase: aceA (LNP27_03050).
5) Acetyl-CoA + Glyoxylate <=> (S)-Malate. (S)-Malate + CoA <=> Acetyl-CoA + H2O + Glyoxylate (R00472, EC 2.3.3.9). Catalysed by malate synthase: aceB (LNP27_03045).
6) (S)-Malate <=> Oxaloacetate. (S)-Malate + NAD+ <=> Oxaloacetate + NADH + H+ (R00342, EC 1.1.1.37). Catalysed by malate dehydrogenase: mdh (LNP27_00220).

[Reaction sequence 7]
1) L-Aspartate <=> 4-Phospho-L-aspartate. Reaction R00480 (LNP27_05565, thrA), as in step 1 of reaction sequence 4.
2) 4-Phospho-L-aspartate <=> L-Aspartate 4-semialdehyde. Reaction R02291 (LNP27_02980), as in step 2 of reaction sequence 4.
3) L-Aspartate 4-semialdehyde <=> L-Homoserine. L-Homoserine + NAD+ <=> L-Aspartate 4-semialdehyde + NADH + H+ (R01773, EC 1.1.1.3). Catalysed by bifunctional aspartokinase / homoserine dehydrogenase 1: thrA. Alternatively: L-Homoserine + NADP+ <=> L-Aspartate 4-semialdehyde + NADPH + H+ (R01775, EC 1.1.1.3). Catalysed by bifunctional aspartokinase / homoserine dehydrogenase 1: thrA.
4) L-Homoserine <=> O-Phospho-L-homoserine. ATP + L-Homoserine <=> ADP + O-Phospho-L-homoserine (R01771, EC 2.7.1.39). Catalysed by homoserine kinase: LNP27_12945.
5) O-Phospho-L-homoserine <=> L-Threonine. O-Phospho-L-homoserine + H2O <=> L-Threonine + Orthophosphate (R01466, EC 4.2.3.1). Catalysed by threonine synthase: thrC (LNP27_12950).

[Reaction sequence 8]
1) 3-Methyl-2-oxobutanoic acid + Acetyl-CoA <=> alpha-Isopropylmalate. alpha-Isopropylmalate + CoA <=> Acetyl-CoA + 3-Methyl-2-oxobutanoic acid + H2O (R01213, EC 2.3.3.13). Catalysed by 2-isopropylmalate synthase: LNP27_11510.
2) alpha-Isopropylmalate <=> (2R,3S)-3-Isopropylmalate. alpha-Isopropylmalate <=> 2-Isopropylmaleate + H2O (R03968, EC 4.2.1.33). Catalysed by 3-isopropylmalate/(R)-2-methylmalate dehydratase large subunit: leuC (LNP27_02830); 3-isopropylmalate/(R)-2-methylmalate dehydratase small subunit: leuD (LNP27_02835). Then: (2R,3S)-3-Isopropylmalate <=> 2-Isopropylmaleate + H2O (R04001, EC 4.2.1.33). Catalysed by 3-isopropylmalate/(R)-2-methylmalate dehydratase large subunit: leuC; 3-isopropylmalate/(R)-2-methylmalate dehydratase small subunit: leuD.
3) (2R,3S)-3-Isopropylmalate => 4-Methyl-2-oxopentanoate. (2R,3S)-3-Isopropylmalate + NAD+ <=> (2S)-2-Isopropyl-3-oxosuccinate + NADH + H+ (R04426, EC 1.1.1.85). Catalysed by 3-isopropylmalate dehydrogenase: leuB (LNP27_02850), leuB (LNP27_11515). Then: 4-Methyl-2-oxopentanoate + CO2 <=> (2S)-2-Isopropyl-3-oxosuccinate (R01652). Non-enzymatic.

[Reaction sequence 9]
1) D-Glucose 1-phosphate <=> dTDP-glucose. dTTP + D-Glucose 1-phosphate <=> Diphosphate + dTDP-glucose (R02328, EC 2.7.7.24). Catalysed by glucose-1-phosphate thymidylyltransferase: rfbA (LNP27_00735), LNP27_03665, LNP27_14660.
2) dTDP-glucose <=> dTDP-4-oxo-6-deoxy-D-glucose. dTDP-glucose <=> dTDP-4-oxo-6-deoxy-D-glucose + H2O (R06513, EC 4.2.1.46). Catalysed by dTDP-glucose 4,6-dehydratase: rfbB (LNP27_00740), LNP27_03805.
3) dTDP-4-oxo-6-deoxy-D-glucose <=> dTDP-4-dehydro-beta-L-rhamnose (R06514, EC 5.1.3.13). Catalysed by dTDP-4-dehydrorhamnose 3,5-epimerase: rfbC (LNP27_01115).
4) dTDP-4-dehydro-beta-L-rhamnose <=> dTDP-L-rhamnose. dTDP-L-rhamnose + NADP+ <=> dTDP-4-dehydro-beta-L-rhamnose + NADPH + H+ (R02777, EC 1.1.1.133). Catalysed by dTDP-4-dehydrorhamnose reductase: rfbD (LNP27_00750).

[Reaction sequence 10]
1) Lycopene <=> gamma-Carotene (R05341, EC 5.5.1.19). Catalysed by lycopene beta-cyclase: LNP27_03575.
2) gamma-Carotene <=> beta-Carotene (R03824, EC 5.5.1.19). Catalysed by lycopene beta-cyclase: LNP27_03575.
3) beta-Carotene <=> beta-Cryptoxanthin. beta-Carotene + 2 Reduced ferredoxin + H+ + Oxygen <=> beta-Cryptoxanthin + 2 Oxidized ferredoxin + H2O (R07558, EC 1.14.15.24). Catalysed by beta-carotene 3-hydroxylase: LNP27_14295.
4) beta-Cryptoxanthin <=> Zeaxanthin. beta-Cryptoxanthin + 2 Reduced ferredoxin + H+ + Oxygen <=> Zeaxanthin + 2 Oxidized ferredoxin + H2O (R07559, EC 1.14.15.24). Catalysed by beta-carotene 3-hydroxylase: LNP27_14295.

[Reaction sequence 11]
1) Dimethylallyl diphosphate + Isopentenyl diphosphate <=> Geranyl diphosphate. Dimethylallyl diphosphate + Isopentenyl diphosphate <=> Diphosphate + Geranyl diphosphate (R01658, EC 2.5.1.1). Catalysed by geranylgeranyl diphosphate synthase, type II: LNP27_05015.
2) Geranyl diphosphate + Isopentenyl diphosphate <=> trans,trans-Farnesyl diphosphate. Geranyl diphosphate + Isopentenyl diphosphate <=> Diphosphate + trans,trans-Farnesyl diphosphate (R02003, EC 2.5.1.10). Catalysed by geranylgeranyl diphosphate synthase, type II: LNP27_05015.
3) trans,trans-Farnesyl diphosphate + Isopentenyl diphosphate <=> Geranylgeranyl diphosphate. trans,trans-Farnesyl diphosphate + Isopentenyl diphosphate <=> Diphosphate + Geranylgeranyl diphosphate (R02061, EC 2.5.1.29). Catalysed by geranylgeranyl diphosphate synthase, type II: LNP27_05015.

[Reaction sequence 12]
1) L-Serine <=> O-Acetyl-L-serine. L-Serine + Acetyl-CoA <=> O-Acetyl-L-serine + CoA (R00586, EC 2.3.1.30). Catalysed by serine O-acetyltransferase: LNP27_08025.
2) O-Acetyl-L-serine + Hydrogen sulfide <=> L-Cysteine. O-Acetyl-L-serine + Hydrogen sulfide <=> L-Cysteine + Acetate (R00897, EC 2.5.1.47). Catalysed by cysteine synthase: cysK (LNP27_08020).

[Reaction sequence 13 (genes listed for only part of it)]
1) GTP <=> 2,5-Diamino-6-(5-phospho-D-ribosylamino)pyrimidin-4(3H)-one. GTP + 4 H2O <=> Formate + 2,5-Diamino-6-(5-phospho-D-ribosylamino)pyrimidin-4(3H)-one + 2 Orthophosphate (R00425, EC 3.5.4.25). Catalysed by 3,4-dihydroxy 2-butanone 4-phosphate synthase / GTP cyclohydrolase II: ribB (LNP27_09610).
2) 2,5-Diamino-6-(5-phospho-D-ribosylamino)pyrimidin-4(3H)-one <=> 5-Amino-6-(5'-phosphoribosylamino)uracil. 2,5-Diamino-6-(5-phospho-D-ribosylamino)pyrimidin-4(3H)-one + H2O <=> 5-Amino-6-(5'-phosphoribosylamino)uracil + Ammonia (R03459, EC 3.5.4.26). Catalysed by diaminohydroxyphosphoribosylaminopyrimidine deaminase / 5-amino-6-(5-phosphoribosylamino)uracil reductase: ribD (LNP27_15195).
3) 5-Amino-6-(5'-phosphoribosylamino)uracil <=> 5-Amino-6-(5'-phospho-D-ribitylamino)uracil. 5-Amino-6-(5'-phospho-D-ribitylamino)uracil + NADP+ <=> 5-Amino-6-(5'-phosphoribosylamino)uracil + NADPH + H+ (R03458, EC 1.1.1.193). Catalysed by diaminohydroxyphosphoribosylaminopyrimidine deaminase / 5-amino-6-(5-phosphoribosylamino)uracil reductase: ribD.
4) 5-Amino-6-(5'-phospho-D-ribitylamino)uracil <=> 5-Amino-6-(1-D-ribitylamino)uracil. Reaction R07280. No gene is listed for this step.
5) New starting compound: D-Ribulose 5-phosphate <=> L-3,4-Dihydroxybutan-2-one 4-phosphate. D-Ribulose 5-phosphate <=> L-3,4-Dihydroxybutan-2-one 4-phosphate + Formate (R07281, EC 4.1.99.12). Catalysed by 3,4-dihydroxy 2-butanone 4-phosphate synthase / GTP cyclohydrolase II: ribB.
6) 5-Amino-6-(1-D-ribitylamino)uracil + L-3,4-Dihydroxybutan-2-one 4-phosphate <=> 6,7-Dimethyl-8-(D-ribityl)lumazine. 5-Amino-6-(1-D-ribitylamino)uracil + L-3,4-Dihydroxybutan-2-one 4-phosphate <=> 6,7-Dimethyl-8-(D-ribityl)lumazine + 2 H2O + Orthophosphate (R04457, EC 2.5.1.78). Catalysed by 6,7-dimethyl-8-ribityllumazine synthase: ribH (LNP27_14785).
7) 6,7-Dimethyl-8-(D-ribityl)lumazine <=> Riboflavin. 2 6,7-Dimethyl-8-(D-ribityl)lumazine <=> Riboflavin + 5-Amino-6-(1-D-ribitylamino)uracil (R00066, EC 2.5.1.9). Catalysed by riboflavin synthase: LNP27_05180.
8) Riboflavin <=> FMN. ATP + Riboflavin <=> ADP + FMN (R00549, EC 2.7.1.26). Catalysed by riboflavin kinase / FMN adenylyltransferase: LNP27_03250.
9) FMN <=> FAD. ATP + FMN <=> Diphosphate + FAD (R00161, EC 2.7.7.2). Catalysed by riboflavin kinase / FMN adenylyltransferase: LNP27_03250.

[Reaction sequence 14 (genes listed for only part of it)]
1) Chorismate <=> Isochorismate (R01717, EC 5.4.4.2). Catalysed by isochorismate synthase: LNP27_08290.
2) Isochorismate <=> 2-Succinyl-5-enolpyruvyl-6-hydroxy-3-cyclohexene-1-carboxylate. Isochorismate + 2-Oxoglutarate <=> 2-Succinyl-5-enolpyruvyl-6-hydroxy-3-cyclohexene-1-carboxylate + CO2 (R08165, EC 2.2.1.9). Catalysed by 2-succinyl-5-enolpyruvyl-6-hydroxy-3-cyclohexene-1-carboxylate synthase: menD (LNP27_10370).
3) 2-Succinyl-5-enolpyruvyl-6-hydroxy-3-cyclohexene-1-carboxylate <=> (1R,6R)-6-Hydroxy-2-succinylcyclohexa-2,4-diene-1-carboxylate. Reaction R08166. No gene is listed for this step.
4) (1R,6R)-6-Hydroxy-2-succinylcyclohexa-2,4-diene-1-carboxylate <=> 2-Succinylbenzoate. 2-Succinylbenzoate + H2O <=> (1R,6R)-6-Hydroxy-2-succinylcyclohexa-2,4-diene-1-carboxylate (R04031, EC 4.2.1.113). Catalysed by o-succinylbenzoate synthase: LNP27_10425.
5) 2-Succinylbenzoate <=> 2-Succinylbenzoyl-CoA. ATP + 2-Succinylbenzoate + CoA <=> AMP + Diphosphate + 2-Succinylbenzoyl-CoA (R04030, EC 6.2.1.26). Catalysed by o-succinylbenzoate---CoA ligase: LNP27_13070.
6) 2-Succinylbenzoyl-CoA <=> 1,4-Dihydroxy-2-naphthoyl-CoA. 2-Succinylbenzoyl-CoA <=> 1,4-Dihydroxy-2-naphthoyl-CoA + H2O (R07263, EC 4.1.3.36). Catalysed by naphthoate synthase: LNP27_10395.
7) 1,4-Dihydroxy-2-naphthoyl-CoA <=> 1,4-Dihydroxy-2-naphthoate. 1,4-Dihydroxy-2-naphthoyl-CoA + H2O <=> 1,4-Dihydroxy-2-naphthoate + CoA (R07262, EC 3.1.2.28). Catalysed by 1,4-dihydroxy-2-naphthoyl-CoA hydrolase: LNP27_08285.
8) 1,4-Dihydroxy-2-naphthoate + all-trans-Polyprenyl diphosphate <=> Demethylmenaquinol. all-trans-Polyprenyl diphosphate + 1,4-Dihydroxy-2-naphthoate <=> Demethylmenaquinol + Diphosphate + CO2 (R10757, EC 2.5.1.74). Catalysed by 1,4-dihydroxy-2-naphthoate polyprenyltransferase: menA (LNP27_10410).
9) Demethylmenaquinol <=> Menaquinol. Demethylmenaquinol + S-Adenosyl-L-methionine <=> Menaquinol + S-Adenosyl-L-homocysteine (R09736, EC 2.1.1.163). Catalysed by demethylmenaquinone methyltransferase / 2-methoxy-6-polyprenyl-1,4-benzoquinol methylase: ubiE (LNP27_02175).

[Reaction sequence 15 (genes listed for only part of it)]
1) L-Glutamyl-tRNA(Glu) <=> (S)-4-Amino-5-oxopentanoate. Reaction R04109 (hemA), as in step 2 of reaction sequence 3.
2) (S)-4-Amino-5-oxopentanoate <=> 5-Aminolevulinate. Reaction R02272 (hemL), as in step 3 of reaction sequence 3.
3) 5-Aminolevulinate <=> Porphobilinogen. Reaction R00036 (hemB), as in step 4 of reaction sequence 3.
4) Porphobilinogen <=> Hydroxymethylbilane. Reaction R00084 (hemC), as in step 5 of reaction sequence 3.
5) Hydroxymethylbilane <=> Uroporphyrinogen III. Reaction R03165 (LNP27_04165, LNP27_05425), as in step 6 of reaction sequence 3.
6) Uroporphyrinogen III <=> Precorrin 2. 2 S-Adenosyl-L-methionine + Uroporphyrinogen III <=> 2 S-Adenosyl-L-homocysteine + Precorrin 2 (R03194, EC 2.1.1.107). Catalysed by uroporphyrin-III C-methyltransferase: cobA (LNP27_02020).
7) Precorrin 2 <=> Sirohydrochlorin. Precorrin 2 + NAD+ <=> Sirohydrochlorin + NADH + H+ (R03947, EC 1.3.1.76). Catalysed by precorrin-2 dehydrogenase: LNP27_02015.
8) Sirohydrochlorin <=> Siroheme. Reaction R02864. No gene is listed for this step.

[Reaction sequence 16 (genes listed for only part of it)]
1) Phosphoenolpyruvate + D-Erythrose 4-phosphate <=> 2-Dehydro-3-deoxy-D-arabino-heptonate 7-phosphate. Reaction R01826. No gene is listed for this step.
2) 2-Dehydro-3-deoxy-D-arabino-heptonate 7-phosphate <=> 3-Dehydroquinate. 2-Dehydro-3-deoxy-D-arabino-heptonate 7-phosphate <=> 3-Dehydroquinate + Orthophosphate (R03083, EC 4.2.3.4). Catalysed by 3-dehydroquinate synthase: aroB (LNP27_11435).
3) 3-Dehydroquinate <=> 3-Dehydroshikimate. 3-Dehydroquinate <=> 3-Dehydroshikimate + H2O (R03084, EC 4.2.1.10). Catalysed by 3-dehydroquinate dehydratase II: aroQ (LNP27_14480).
4) 3-Dehydroshikimate <=> Shikimate. Reaction R02413. No gene is listed for this step.
5) Shikimate <=> Shikimate 3-phosphate. ATP + Shikimate <=> ADP + Shikimate 3-phosphate (R02412, EC 2.7.1.71). Catalysed by shikimate kinase: LNP27_14130.
6) Shikimate 3-phosphate <=> 5-O-(1-Carboxyvinyl)-3-phosphoshikimate. Phosphoenolpyruvate + Shikimate 3-phosphate <=> Orthophosphate + 5-O-(1-Carboxyvinyl)-3-phosphoshikimate (R03460, EC 2.5.1.19). Catalysed by 3-phosphoshikimate 1-carboxyvinyltransferase: LNP27_01915.
7) 5-O-(1-Carboxyvinyl)-3-phosphoshikimate <=> Chorismate. 5-O-(1-Carboxyvinyl)-3-phosphoshikimate <=> Chorismate + Orthophosphate (R01714, EC 4.2.3.5). Catalysed by chorismate synthase: aroC (LNP27_12720).

[Reaction sequence 17 (genes listed for only part of it)]
1) Acetyl-CoA <=> Acetoacetyl-CoA. 2 Acetyl-CoA <=> CoA + Acetoacetyl-CoA (R00238, EC 2.3.1.16, 2.3.1.9). Catalysed by acetyl-CoA C-acetyltransferase: LNP27_12885; acetyl-CoA acyltransferase: LNP27_08205.
2) Acetoacetyl-CoA + Acetyl-CoA <=> (S)-3-Hydroxy-3-methylglutaryl-CoA. (S)-3-Hydroxy-3-methylglutaryl-CoA + CoA <=> Acetyl-CoA + H2O + Acetoacetyl-CoA (R01978, EC 2.3.3.10). Catalysed by hydroxymethylglutaryl-CoA synthase: LNP27_03035.
3) (S)-3-Hydroxy-3-methylglutaryl-CoA <=> (R)-Mevalonate. Reaction R02082. No gene is listed for this step.
4) (R)-Mevalonate <=> (R)-5-Phosphomevalonate. ATP + (R)-Mevalonate <=> ADP + (R)-5-Phosphomevalonate (R02245, EC 2.7.1.36). Catalysed by mevalonate kinase: LNP27_02545.
5) (R)-5-Phosphomevalonate <=> (R)-5-Diphosphomevalonate. Reaction R03245. No gene is listed for this step.
6) (R)-5-Diphosphomevalonate <=> Isopentenyl diphosphate. ATP + (R)-5-Diphosphomevalonate <=> ADP + Orthophosphate + Isopentenyl diphosphate + CO2 (R01121, EC 4.1.1.33). Catalysed by diphosphomevalonate decarboxylase: LNP27_02535.
7) Isopentenyl diphosphate <=> Dimethylallyl diphosphate (R01123, EC 5.3.3.2). Catalysed by isopentenyl-diphosphate Delta-isomerase: idi (LNP27_07230).

[Reaction sequence 18 (genes listed for only part of it)]
1) L-Valine <=> 3-Methyl-2-oxobutanoic acid. Reaction R01214 (LNP27_08130, LNP27_14535), as in step 5 of reaction sequence 1.
2) 3-Methyl-2-oxobutanoic acid <=> 2-Dehydropantoate. 5,10-Methylenetetrahydrofolate + 3-Methyl-2-oxobutanoic acid + H2O <=> Tetrahydrofolate + 2-Dehydropantoate (R01226, EC 2.1.2.11). Catalysed by 3-methyl-2-oxobutanoate hydroxymethyltransferase: panB (LNP27_08760).
3) 2-Dehydropantoate <=> (R)-Pantoate. Reaction R02472. No gene is listed for this step.
4) New starting compound: L-Aspartate <=> beta-Alanine. L-Aspartate <=> beta-Alanine + CO2 (R00489, EC 4.1.1.11). Catalysed by aspartate 1-decarboxylase: LNP27_03325.
5) (R)-Pantoate + beta-Alanine <=> Pantothenate. ATP + (R)-Pantoate + beta-Alanine <=> AMP + Diphosphate + Pantothenate (R02473, EC 6.3.2.1). Catalysed by pantoate--beta-alanine ligase: panC (LNP27_03320).

[Reaction sequence 19 (genes listed for only part of it)]
1) Ammonia <=> L-Glutamine. ATP + L-Glutamate + Ammonia <=> ADP + Orthophosphate + L-Glutamine (R00253, EC 6.3.1.2). Catalysed by glutamine synthetase: LNP27_00160.
2) L-Glutamine <=> Carbamoyl phosphate. 2 ATP + L-Glutamine + HCO3- + H2O <=> 2 ADP + Orthophosphate + L-Glutamate + Carbamoyl phosphate (R00575, EC 6.3.5.5). Catalysed by carbamoyl-phosphate synthase large subunit: carB (LNP27_14330); carbamoyl-phosphate synthase small subunit: carA (LNP27_01345).
3) Carbamoyl phosphate <=> L-Citrulline. Reaction R01398. No gene is listed for this step.
4) L-Citrulline <=> N-(L-Arginino)succinate. ATP + L-Citrulline + L-Aspartate <=> AMP + Diphosphate + N-(L-Arginino)succinate (R01954, EC 6.3.4.5). Catalysed by argininosuccinate synthase: LNP27_12265.
5) N-(L-Arginino)succinate <=> L-Arginine. N-(L-Arginino)succinate <=> Fumarate + L-Arginine (R01086, EC 4.3.2.1). Catalysed by argininosuccinate lyase: argH (LNP27_12305).
6) L-Arginine <=> CO2 + Ammonia. Reaction R13308. No gene is listed for this step.

[Reaction sequence 20]
1) Chorismate <=> Prephenate (R01715, EC 5.4.99.5). Catalysed by chorismate mutase: LNP27_01960.
2) Prephenate <=> Phenylpyruvate. Prephenate <=> Phenylpyruvate + H2O + CO2 (R01373, EC 4.2.1.51). Catalysed by prephenate dehydratase: LNP27_01975.
3) Phenylpyruvate <=> L-Phenylalanine. L-Phenylalanine + 2-Oxoglutarate <=> Phenylpyruvate + L-Glutamate (R00694, EC 2.6.1.1, 2.6.1.9). Catalysed by aspartate aminotransferase: LNP27_00190, LNP27_06310; histidinol-phosphate aminotransferase: hisC.

[Reaction sequence 21 (genes listed for only part of it)]
1) D-Glucose 1-phosphate <=> ADP-glucose. ATP + D-Glucose 1-phosphate <=> Diphosphate + ADP-glucose (R00948, EC 2.7.7.27). Catalysed by glucose-1-phosphate adenylyltransferase: LNP27_12180.
2) ADP-glucose <=> Amylose. ADP-glucose + Amylose <=> ADP + Amylose (R02421, EC 2.4.1.21). Catalysed by starch synthase: LNP27_03315, LNP27_12185.
3) Amylose <=> Starch (R02110, EC 2.4.1.18). Catalysed by 1,4-alpha-glucan branching enzyme: glgB (LNP27_12175).
4) Starch <=> Maltodextrin. Reaction R11261. No gene is listed for this step.
5) Maltodextrin <=> 1-alpha-D-[(1->4)-alpha-D-Glucosyl](n-1)-alpha-D-glucopyranoside. Reaction R01824. No gene is listed for this step.
6) 1-alpha-D-[(1->4)-alpha-D-Glucosyl](n-1)-alpha-D-glucopyranoside <=> alpha,alpha-Trehalose. Reaction R11256. No gene is listed for this step.

[Reaction sequence 22 (genes listed for only part of it)]
1) Lycopene <=> delta-Carotene. Reaction R06963. No gene is listed for this step.
2) delta-Carotene <=> alpha-Carotene (R06962, EC 5.5.1.19). Catalysed by lycopene beta-cyclase: LNP27_03575.
3) alpha-Carotene <=> Zeinoxanthin. alpha-Carotene + 2 Reduced ferredoxin + H+ + Oxygen <=> Zeinoxanthin + 2 Oxidized ferredoxin + H2O (R07530, EC 1.14.15.24). Catalysed by beta-carotene 3-hydroxylase: LNP27_14295.
4) Zeinoxanthin <=> Lutein. Reaction R07531. No gene is listed for this step.

[Further reactions]
* OPC8-CoA <=> trans-2-Enoyl-OPC8-CoA. OPC8-CoA + FAD <=> trans-2-Enoyl-OPC8-CoA + FADH2 (R07888, EC 1.3.3.6). Catalysed by acyl-CoA oxidase: LNP27_11460.
* 3-Oxo-OPC8-CoA <=> OPC6-CoA. OPC6-CoA + Acetyl-CoA <=> CoA + 3-Oxo-OPC8-CoA (R07891, EC 2.3.1.16). Catalysed by acetyl-CoA acyltransferase: LNP27_08205.
* OPC6-CoA <=> trans-2-Enoyl-OPC6-CoA. OPC6-CoA + FAD <=> trans-2-Enoyl-OPC6-CoA + FADH2 (R07892, EC 1.3.3.6). Catalysed by acyl-CoA oxidase: LNP27_11460.
* 3-Oxo-OPC6-CoA <=> OPC4-CoA. OPC4-CoA + Acetyl-CoA <=> CoA + 3-Oxo-OPC6-CoA (R07895, EC 2.3.1.16). Catalysed by acetyl-CoA acyltransferase: LNP27_08205.
* OPC4-CoA <=> trans-2-Enoyl-OPC4-CoA. OPC4-CoA + FAD <=> trans-2-Enoyl-OPC4-CoA + FADH2 (R07896, EC 1.3.3.6). Catalysed by acyl-CoA oxidase: LNP27_11460.
* 3-Oxo-OPC4-CoA <=> (+)-7-Isojasmonic acid CoA. (+)-7-Isojasmonic acid CoA + Acetyl-CoA <=> CoA + 3-Oxo-OPC4-CoA (R07899, EC 2.3.1.16). Catalysed by acetyl-CoA acyltransferase: LNP27_08205.
* 15-cis-Phytoene <=> all-trans-Phytofluene. 15-cis-Phytoene + Acceptor <=> all-trans-Phytofluene + Reduced acceptor (R09692, EC 1.3.99.28, 1.3.99.29, 1.3.99.31). Catalysed by phytoene desaturase: crtI (LNP27_14305).
* all-trans-Phytofluene <=> all-trans-zeta-Carotene. all-trans-Phytofluene + Acceptor <=> all-trans-zeta-Carotene + Reduced acceptor (R04787, EC 1.3.99.28, 1.3.99.29, 1.3.99.31). Catalysed by phytoene desaturase: crtI.
* all-trans-zeta-Carotene <=> all-trans-Neurosporene. all-trans-zeta-Carotene + Reduced acceptor + Oxygen <=> all-trans-Neurosporene + 2 H2O + Acceptor (R04798, EC 1.3.99.26, 1.3.99.28, 1.3.99.31). Catalysed by phytoene desaturase: crtI.
* all-trans-Neurosporene <=> Lycopene. all-trans-Neurosporene + Reduced acceptor + Oxygen <=> Lycopene + Acceptor + 2 H2O (R04800, EC 1.3.99.26, 1.3.99.31). Catalysed by phytoene desaturase: crtI.
* (S)-3-Hydroxy-3-methylglutaryl-CoA <=> (R)-Mevalonate. (R)-Mevalonate + CoA + 2 NAD+ <=> (S)-3-Hydroxy-3-methylglutaryl-CoA + 2 NADH + 2 H+ (R02081, EC 1.1.1.88). Catalysed by hydroxymethylglutaryl-CoA reductase: LNP27_02320.
* Glycine <=> L-Serine. 5,10-Methylenetetrahydrofolate + Glycine + H2O <=> Tetrahydrofolate + L-Serine (R00945, EC 2.1.2.1). Catalysed by glycine hydroxymethyltransferase: LNP27_12245.
* Glycine <=> Ammonia. Glycine + Tetrahydrofolate + NAD+ <=> 5,10-Methylenetetrahydrofolate + Ammonia + CO2 + NADH + H+ (R01221, EC 1.4.1.27). Catalysed by glycine cleavage system P protein (glycine dehydrogenase): gcvP (LNP27_01625); dihydrolipoyl dehydrogenase: lpdA (LNP27_08030), lpdA (LNP27_13100); glycine cleavage system T protein (aminomethyltransferase): gcvT (LNP27_13010); glycine cleavage system H protein: gcvH (LNP27_05930).

This pathway is Biosynthesis of secondary metabolites - Flavobacterium galactosidilyticum.
KEGG pathway fgc01110
Class: Pathway map
